A KEGG organism pathway
Organism: Thauera aromatica (Prokaryotes > Bacteria > Betaproteobacteria > Thauera)
Derived from the reference map by orthology, which does not show that the pathway is active here.
Only part of this genome's gene assignments is listed here.

Reaction sequence 1:
Step 1: D-Glucose 1-phosphate => dTDP-glucose. dTTP + D-Glucose 1-phosphate <=> Diphosphate + dTDP-glucose (R02328, EC 2.7.7.24). Catalysed by glucose-1-phosphate thymidylyltransferase: Tharo_2362, Tharo_2573.
Step 2: dTDP-glucose => dTDP-4-oxo-6-deoxy-D-glucose. dTDP-glucose <=> dTDP-4-oxo-6-deoxy-D-glucose + H2O (R06513, EC 4.2.1.46). Catalysed by dTDP-glucose 4,6-dehydratase: Tharo_2026.
Step 3: dTDP-4-oxo-6-deoxy-D-glucose <=> dTDP-4-dehydro-beta-L-rhamnose (R06514, EC 5.1.3.13). Catalysed by dTDP-4-dehydrorhamnose 3,5-epimerase: Tharo_2361, Tharo_2574.
Step 4: dTDP-4-dehydro-beta-L-rhamnose => dTDP-L-rhamnose. dTDP-L-rhamnose + NADP+ <=> dTDP-4-dehydro-beta-L-rhamnose + NADPH + H+ (R02777, EC 1.1.1.133). Catalysed by dTDP-4-dehydrorhamnose reductase: Tharo_2025.

Reaction sequence 2 (genes listed for only part of it):
Step 1: D-Fructose 6-phosphate => D-Glucosamine 6-phosphate. L-Glutamine + D-Fructose 6-phosphate <=> L-Glutamate + D-Glucosamine 6-phosphate (R00768, EC 2.6.1.16). Catalysed by glutamine---fructose-6-phosphate transaminase (isomerizing): Tharo_0845.
Step 2: D-Glucosamine 6-phosphate => alpha-D-Glucosamine 1-phosphate. Reaction R02060.
Step 3: alpha-D-Glucosamine 1-phosphate => N-Acetyl-alpha-D-glucosamine 1-phosphate. Acetyl-CoA + alpha-D-Glucosamine 1-phosphate <=> CoA + N-Acetyl-alpha-D-glucosamine 1-phosphate (R05332, EC 2.3.1.157). Catalysed by bifunctional UDP-N-acetylglucosamine pyrophosphorylase / glucosamine-1-phosphate N-acetyltransferase: Tharo_0844.
Step 4: N-Acetyl-alpha-D-glucosamine 1-phosphate => UDP-N-acetyl-alpha-D-glucosamine. UTP + N-Acetyl-alpha-D-glucosamine 1-phosphate <=> Diphosphate + UDP-N-acetyl-alpha-D-glucosamine (R00416, EC 2.7.7.23). Catalysed by bifunctional UDP-N-acetylglucosamine pyrophosphorylase / glucosamine-1-phosphate N-acetyltransferase: Tharo_0844.
Step 5: UDP-N-acetyl-alpha-D-glucosamine => UDP-N-acetyl-3-(1-carboxyvinyl)-D-glucosamine. Phosphoenolpyruvate + UDP-N-acetyl-alpha-D-glucosamine <=> UDP-N-acetyl-3-(1-carboxyvinyl)-D-glucosamine + Orthophosphate (R00660, EC 2.5.1.7). Catalysed by UDP-N-acetylglucosamine 1-carboxyvinyltransferase: Tharo_0632.
Step 6: UDP-N-acetyl-3-(1-carboxyvinyl)-D-glucosamine => UDP-N-acetylmuramate. Reaction R03191 or R03192.

Reaction sequence 3:
Step 1: GDP-mannose => GDP-4-dehydro-6-deoxy-D-mannose. GDP-mannose <=> GDP-4-dehydro-6-deoxy-D-mannose + H2O (R00888, EC 4.2.1.47). Catalysed by GDPmannose 4,6-dehydratase: Tharo_0939.
Step 2: GDP-4-dehydro-6-deoxy-D-mannose => GDP-6-deoxy-D-talose. GDP-6-deoxy-D-talose + NAD+ <=> GDP-4-dehydro-6-deoxy-D-mannose + NADH + H+ (R03396, EC 1.1.1.135). Catalysed by GDP-6-deoxy-D-talose 4-dehydrogenase: Tharo_0938. Alternatively: GDP-6-deoxy-D-talose + NADP+ <=> GDP-4-dehydro-6-deoxy-D-mannose + NADPH + H+ (R03398, EC 1.1.1.135). Catalysed by GDP-6-deoxy-D-talose 4-dehydrogenase: Tharo_0938.

Reaction sequence 4 (genes listed for only part of it):
Step 1: D-Fructose 6-phosphate <=> D-Mannose 6-phosphate. D-Mannose 6-phosphate <=> D-Fructose 6-phosphate (R00772, EC 5.3.1.8). Catalysed by mannose-1-phosphate guanylyltransferase / mannose-6-phosphate isomerase: Tharo_0934.
Step 2: D-Mannose 6-phosphate => D-Mannose 1-phosphate. Reaction R01818.
Step 3: D-Mannose 1-phosphate => GDP-mannose. GTP + D-Mannose 1-phosphate <=> Diphosphate + GDP-mannose (R00885, EC 2.7.7.13). Catalysed by mannose-1-phosphate guanylyltransferase / mannose-6-phosphate isomerase: Tharo_0934.

Reaction sequence 5 (genes listed for only part of it):
Step 1: Sedoheptulose 7-phosphate <=> D-glycero-beta-D-manno-Heptose 7-phosphate (R05645, EC 5.3.1.28). Catalysed by D-sedoheptulose 7-phosphate isomerase: Tharo_0910.
Step 2: D-glycero-beta-D-manno-Heptose 7-phosphate => D-glycero-beta-D-manno-Heptose 1,7-bisphosphate. ATP + D-glycero-beta-D-manno-Heptose 7-phosphate <=> ADP + D-glycero-beta-D-manno-Heptose 1,7-bisphosphate (R05646, EC 2.7.1.167). Catalysed by D-glycero-beta-D-manno-heptose-7-phosphate kinase: Tharo_3243.
Step 3: D-glycero-beta-D-manno-Heptose 1,7-bisphosphate => D-glycero-beta-D-manno-Heptose 1-phosphate. D-glycero-beta-D-manno-Heptose 1,7-bisphosphate + H2O <=> D-glycero-beta-D-manno-Heptose 1-phosphate + Orthophosphate (R05647, EC 3.1.3.82). Catalysed by D-glycero-D-manno-heptose 1,7-bisphosphate phosphatase: Tharo_0608.
Step 4: D-glycero-beta-D-manno-Heptose 1-phosphate => ADP-D-glycero-beta-D-manno-heptose. Reaction R05644.
Step 5: ADP-D-glycero-beta-D-manno-heptose => ADP-L-glycero-beta-D-manno-heptose. Reaction R05176.

Reaction sequence 6 (genes listed for only part of it):
Step 1: Sedoheptulose 7-phosphate <=> D-glycero-alpha-D-manno-Heptose 7-phosphate (R09769, EC 5.3.1.28). Catalysed by D-sedoheptulose 7-phosphate isomerase: Tharo_0910.
Step 2: D-glycero-alpha-D-manno-Heptose 7-phosphate => D-glycero-alpha-D-manno-Heptose 1,7-bisphosphate. Reaction R09770.
Step 3: D-glycero-alpha-D-manno-Heptose 1,7-bisphosphate => D-glycero-alpha-D-manno-Heptose 1-phosphate. D-glycero-alpha-D-manno-Heptose 1,7-bisphosphate + H2O <=> D-glycero-alpha-D-manno-Heptose 1-phosphate + Orthophosphate (R09771, EC 3.1.3.83). Catalysed by D-glycero-D-manno-heptose 1,7-bisphosphate phosphatase: Tharo_0608.
Step 4: D-glycero-alpha-D-manno-Heptose 1-phosphate => GDP-D-glycero-alpha-D-manno-heptose. Reaction R09772.

Reaction sequence 7 (genes listed for only part of it):
Step 1: UDP-N-acetyl-alpha-D-glucosamine => UDP-2-acetamido-4-dehydro-2,6-dideoxyglucose. Reaction R10266.
Step 2: UDP-2-acetamido-4-dehydro-2,6-dideoxyglucose => UDP-2-acetamido-2,6-dideoxy-alpha-D-glucose. UDP-2-acetamido-4-dehydro-2,6-dideoxyglucose + NADPH + H+ <=> UDP-2-acetamido-2,6-dideoxy-alpha-D-glucose + NADP+ (R12556, EC 1.1.1.426). Catalysed by UDP-N-acetyl-alpha-D-quinovosamine dehydrogenase: Tharo_3266. Alternatively: UDP-2-acetamido-4-dehydro-2,6-dideoxyglucose + NADH + H+ <=> UDP-2-acetamido-2,6-dideoxy-alpha-D-glucose + NAD+ (R12760, EC 1.1.1.426). Catalysed by UDP-N-acetyl-alpha-D-quinovosamine dehydrogenase: Tharo_3266.

Further reactions:
CDP-4-dehydro-6-deoxy-D-glucose => CDP-4-dehydro-3,6-dideoxy-D-glucose. CDP-4-dehydro-3,6-dideoxy-D-glucose + NAD+ + H2O <=> CDP-4-dehydro-6-deoxy-D-glucose + NADH + H+ (R03391, EC 1.17.1.1). Catalysed by CDP-4-dehydro-6-deoxyglucose reductase, E3: Tharo_0456.
CDP-4-dehydro-6-deoxy-D-glucose => CDP-4-dehydro-3,6-dideoxy-D-glucose. CDP-4-dehydro-3,6-dideoxy-D-glucose + NADP+ + H2O <=> CDP-4-dehydro-6-deoxy-D-glucose + NADPH + H+ (R03392, EC 1.17.1.1). Catalysed by CDP-4-dehydro-6-deoxyglucose reductase, E3: Tharo_0456.
UDP-2-acetamido-3-amino-2,3-dideoxy-alpha-D-glucuronate => UDP-2,3-diacetamido-2,3-dideoxy-alpha-D-glucuronate. Acetyl-CoA + UDP-2-acetamido-3-amino-2,3-dideoxy-alpha-D-glucuronate <=> CoA + UDP-2,3-diacetamido-2,3-dideoxy-alpha-D-glucuronate (R10100, EC 2.3.1.201). Catalysed by UDP-2-acetamido-3-amino-2,3-dideoxy-glucuronate N-acetyltransferase: Tharo_2671.
D-Arabinose 5-phosphate => 3-Deoxy-D-manno-octulosonate 8-phosphate. 3-Deoxy-D-manno-octulosonate 8-phosphate + Orthophosphate <=> Phosphoenolpyruvate + D-Arabinose 5-phosphate + H2O (R03254, EC 2.5.1.55). Catalysed by 2-dehydro-3-deoxyphosphooctonate aldolase (KDO 8-P synthase): Tharo_1327.
N-Acetylmuramic acid alpha-1-phosphate => UDP-N-acetylmuramate. N-Acetylmuramic acid alpha-1-phosphate + UTP <=> UDP-N-acetylmuramate + Diphosphate (R11025, EC 2.7.7.99). Catalysed by N-acetyl-alpha-D-muramate 1-phosphate uridylyltransferase: Tharo_2449.
D-Glucose 1-phosphate => UDP-glucose. UTP + D-Glucose 1-phosphate <=> Diphosphate + UDP-glucose (R00289, EC 2.7.7.9). Catalysed by UTP--glucose-1-phosphate uridylyltransferase: Tharo_2072.
UDP-glucose <=> UDP-alpha-D-galactose (R00291, EC 5.1.3.2). Catalysed by UDP-glucose 4-epimerase: Tharo_2697.

This pathway is Biosynthesis of nucleotide sugars - Thauera aromatica.
KEGG pathway tak01250
Class: Pathway map

Modules complete in this genome:
dTDP-L-Rha biosynthesis, Glc-1P => dTDP-L-Rha (M00793)
UDP-GlcNAc biosynthesis, prokaryotes, Fru-6P => UDP-GlcNAc (M00909)
UDP-MurNAc biosynthesis, Fru-6P => UDP-MurNAc (M00995)
GDP-Man biosynthesis, Fru-6P => GDP-Man (M01000)
GDP-6-deoxy-Tal biosynthesis, GDP-Man => GDP-6-deoxy-Tal (M01019)
